De Novo Triacylglycerol Biosynthesis TG(20:3(8Z,11Z,14Z)/22:2(13Z,16Z)/20:4(5Z,8Z,11Z,14Z)) (PW162382)

Organism: Bos taurus
Category: Metabolic
Propagated by homology from PW036091

Summary
A triglyceride (TG, triacylglycerol, TAG, or triacylglyceride) is an ester derived from glycerol and three fatty acids. Triglycerides are the main constituents of body fat in humans and other animals, as well as vegetable fat. They are also present in the blood to enable the bidirectional transference of adipose fat and blood glucose from the liver, and are a major component of human skin oils. (Wikipedia) De novo biosynthesis of triglycerides is also known as the phosphatidic acid pathway, and it is mainly associated with the liver and adipose tissue. All membrane-localized enzymes are coloured dark green in the image. First, dihydroxyacetone phosphate (or glycerone phosphate) from glycolysis is used by the cytosolic enzyme glycerol-3-phosphate dehydrogenase [NAD(+)] to synthesize sn-glycerol 3-phosphate. Second, the mitochondrial outer membrane enzyme glycerol-3-phosphate acyltransferase esterifies an acyl-group to the sn-1 position of sn-glycerol 3-phosphate to form 1-acyl-sn-glycerol 3-phosphate (lysophosphatidic acid or LPA). The next three steps are localized to the endoplasmic reticulum membrane. The enzyme 1-acyl-sn-glycerol-3-phosphate acyltransferase converts LPA into phosphatidic acid (1,2-diacyl-sn-glycerol 3-phosphate) by esterifying an acyl-group to the sn-2 position of the glycerol backbone. Next, magnesium-dependent phosphatidate phosphatase catalyzes the conversion of phosphatidic acid into diacylglycerol. Last, the enzyme diacylglycerol O-acyltransferase synthesizes triacylglycerol from diacylglycerol and a fatty acyl-CoA.

Proteins
Glycerol-3-phosphate dehydrogenase [NAD(+)], cytoplasmic (GPD1, Q5EA88)

Metabolites
Arachidonyl-CoA; Coenzyme A; DG(20:3(8Z,11Z,14Z)/22:2(13Z,16Z)/0:0); Dihomo-γ-Linolenoyl-CoA; Dihydroxyacetone phosphate; Docosadienoyl-CoA; Glycerol 3-phosphate; Hydrogen Ion; LysoPA(20:3(8Z,11Z,14Z)/0:0); NAD; NADH; PA(20:3(8Z,11Z,14Z)/22:2(13Z,16Z)); Phosphate; TG(20:3(8Z,11Z,14Z)/22:2(13Z,16Z)/20:4(5Z,8Z,11Z,14Z)); Water

Reactions among these elements
1. Dihydroxyacetone phosphate + NADH => Glycerol 3-phosphate + NAD; catalysed by Glycerol-3-phosphate dehydrogenase [NAD(+)], cytoplasmic (GPD1)
2. Dihomo-γ-Linolenoyl-CoA + Glycerol 3-phosphate => Coenzyme A + LysoPA(20:3(8Z,11Z,14Z)/0:0); catalysed by Glycerol-3-phosphate acyltransferase (GNPAT)
3. LysoPA(20:3(8Z,11Z,14Z)/0:0) + Docosadienoyl-CoA => Coenzyme A + PA(20:3(8Z,11Z,14Z)/22:2(13Z,16Z)); catalysed by 1-Acyl-sn-glycerol-3-phosphate acyltransferase (AGPAT1)
4. PA(20:3(8Z,11Z,14Z)/22:2(13Z,16Z)) + Water => DG(20:3(8Z,11Z,14Z)/22:2(13Z,16Z)/0:0) + Phosphate; catalysed by Phosphatidate phosphatase
5. DG(20:3(8Z,11Z,14Z)/22:2(13Z,16Z)/0:0) + Arachidonyl-CoA => TG(20:3(8Z,11Z,14Z)/22:2(13Z,16Z)/20:4(5Z,8Z,11Z,14Z)) + Coenzyme A; catalysed by Diacylglycerol O-acyltransferase